folate transformations I in an organism or community that the file does not name
Subsystem of MGYG000314508.gff (ParkinsonLab/ChickenGIT_modeling), a genome-scale metabolic model of an organism or community that the file does not name. It holds 4 reactions and 2 genes.
The model file names no subsystems; reactions are grouped by the subsystem or pathway that their identifiers have in BiGG, VMH, KEGG or MetaCyc, so a group may be only a fragment of its pathway.

reaction | equation | compartment | EC | gene rule | PMID
5,10-methylenetetrahydrofolate:NADP+ oxidoreductase | NADP + 5-10-Methylenetetrahydrofolate <=> NADPH + 5-10-Methenyltetrahydrofolate | cytosol | 1.5.1.5 | MGYG000314508_52_1392_2204 | -
5,10-Methenyltetrahydrofolate 5-hydrolase(decyclizing) | H2O + 5-10-Methenyltetrahydrofolate <=> H+ + 10-Formyltetrahydrofolate | cytosol | 3.5.4.9 | MGYG000314508_52_1392_2204 | -
5,10-Methylenetetrahydrofolate:glycine hydroxymethyltransferase | H2O + Glycine + 5-10-Methylenetetrahydrofolate <=> L-Serine + Tetrahydrofolate | cytosol | 2.1.2.1 | MGYG000314508_6_33586_32384 | -
5,10-methylenetetrahydromethanopterin:glycine hydroxymethyltransferase | L-Serine + H4MPT => H2O + Glycine + 5,10-Methylenetetrahydromethanopterin | cytosol | 2.1.2.1 | MGYG000314508_6_33586_32384 | - Closed in the default model.